Cofactor and Prosthetic Group Biosynthesis in Capnocytophaga ochracea DSM 7271
Subsystem of EMBL GEMs Capnocytophaga ochracea DSM 7271, a genome-scale metabolic model of Capnocytophaga ochracea DSM 7271. It holds 92 reactions and 76 genes.
The model file names no subsystems; reactions are grouped by the subsystem or pathway that their identifiers have in BiGG, VMH, KEGG or MetaCyc, so a group may be only a fragment of its pathway.

1. 4-aminobenzoate synthase (ADCL), EC 4.1.3.38
   4-amino-4-deoxychorismate => 4-Aminobenzoate + H+ + Pyruvate  (cytosol)
   Genes: mltG

2. Dihydropteroate synthase (DHPS2), EC 2.5.1.15
   4-Aminobenzoate + 6-hydroxymethyl-dihydropterin pyrophosphate => Dihydropteroate + Diphosphate  (cytosol)
   Genes: folP

3. Dihydrofolate synthase (DHFS), EC 6.3.2.17
   ATP + Dihydropteroate + L-Glutamate => ADP + 7,8-Dihydrofolate + H+ + Phosphate  (cytosol)
   Genes: COCH_RS10020 or folP

4. Dihydrofolate reductase (DHFR), EC 1.5.1.3
   7,8-Dihydrofolate + H+ + NADPH <=> NADP+ + 5,6,7,8-Tetrahydrofolate  (cytosol)
   Genes: COCH_RS02490

5. 1-deoxy-D-xylulose 5-phosphate synthase (DXPS), EC 2.2.1.7
   Glyceraldehyde 3-phosphate + H+ + Pyruvate => CO2 + 1-deoxy-D-xylulose 5-phosphate  (cytosol)
   Genes: COCH_RS06675

6. Pyridoxine 5'-phosphate synthase (PDX5PS)
   1-deoxy-D-xylulose 5-phosphate + NAD+ + O-Phospho-4-hydroxy-L-threonine => CO2 + H+ + 2 H2O + NADH + Pyridoxine 5'-phosphate + Phosphate  (cytosol)
   Genes: pdxA or (pdxA and COCH_RS05245)

7. Pyridoxine 5'-phosphate oxidase (PDX5POi), EC 1.4.3.5
   O2 + Pyridoxine 5'-phosphate => Hydrogen peroxide + Pyridoxal 5'-phosphate  (cytosol)
   Genes: pdxH or COCH_RS05360

8. D-alanine transaminase (ALATA_D2)
   D-Alanine + Pyridoxal 5'-phosphate => Pyridoxamine 5'-phosphate + Pyruvate  (cytosol)
   Genes: glyA

9. Hypothetical enyme (HYPOE), EC 3.1.3.74
   H2O + Pyridoxamine 5'-phosphate => Phosphate + Pyridoxamine  (cytosol)

10. Pyridoxamine 5'-phosphate oxidase (PYAM5PO), EC 1.4.3.5
   H2O + O2 + Pyridoxamine 5'-phosphate => Hydrogen peroxide + Ammonium + Pyridoxal 5'-phosphate  (cytosol)
   Genes: pdxH or COCH_RS05360

11. Alanine transaminase (ALATA_L2)
   L-Alanine + Pyridoxal 5'-phosphate => Pyridoxamine 5'-phosphate + Pyruvate  (cytosol)
   Genes: glyA

12. Pyridoxal 5-phosphate phosphatase (PYDXPP), EC 3.1.3.74
   H2O + Pyridoxal 5'-phosphate => Phosphate + Pyridoxal  (cytosol)
   Genes: COCH_RS09110

13. Pyridoxal kinase (PYDXK), EC 2.7.1.35
   ATP + Pyridoxal => ADP + H+ + Pyridoxal 5'-phosphate  (cytosol)

14. Pyridoxine 5-phosphate phosphatase (PDXPP), EC 3.1.3.74
   H2O + Pyridoxine 5'-phosphate => Phosphate + Pyridoxine  (cytosol)
   Genes: COCH_RS09110

15. Aspartate 1-decarboxylase (ASP1DC), EC 4.1.1.15
   L-Aspartate + H+ => Beta-Alanine + CO2  (cytosol)
   Genes: panD

16. Pantothenate synthase (PANTS), EC 6.3.2.1
   Beta-Alanine + ATP + (R)-Pantoate => AMP + H+ + (R)-Pantothenate + Diphosphate  (cytosol)
   Genes: WP_081432983.1

17. Pantothenate kinase (PNTK), EC 2.7.1.33
   ATP + (R)-Pantothenate => D-4'-Phosphopantothenate + ADP + H+  (cytosol)
   Genes: udk or COCH_RS03930

18. Phosphopantothenate-cysteine ligase (PPNCL2), EC 6.3.2.5
   D-4'-Phosphopantothenate + CTP + L-Cysteine => N-((R)-4-Phosphopantothenoyl)-L-cysteine + CMP + H+ + Diphosphate  (cytosol)
   Genes: coaBC

19. Phosphopantothenoylcysteine decarboxylase (PPCDC), EC 4.1.1.36
   N-((R)-4-Phosphopantothenoyl)-L-cysteine + H+ => CO2 + Pantetheine 4'-phosphate  (cytosol)
   Genes: coaBC

20. Pantetheine-phosphate adenylyltransferase (PTPATi), EC 2.7.7.3
   ATP + H+ + Pantetheine 4'-phosphate => Dephospho-CoA + Diphosphate  (cytosol)
   Genes: coaD

21. Dephospho-CoA kinase (DPCOAK), EC 2.7.1.24
   ATP + Dephospho-CoA => ADP + CoA + H+  (cytosol)
   Genes: coaE

22. Biotin synthase (ala-L producing) (BTS2)
   L-Cysteine + Dethiobiotin => L-Alanine + Biotin + 2 H+  (cytosol)
   Genes: bioB

23. Biotin synthase (BTS3r), EC 2.8.1.6
   Dethiobiotin + 2 Sulfur <=> Biotin + Hydrogen sulfide  (cytosol)

24. Biotin synthase (BTS4), EC 2.8.1.6
   S-Adenosyl-L-methionine + Dethiobiotin + Sulfur => Biotin + 5'-Deoxyadenosine + H+ + L-Methionine  (cytosol)
   Genes: bioB

25. 5'-deoxyadenosine nuclosidase (5DOAN)
   5'-Deoxyadenosine + H2O => 5'-deoxyribose + Adenine  (cytosol)
   Genes: COCH_RS11055

26. 3,4-Dihydroxy-2-butanone-4-phosphate synthase (DB4PS), EC 4.1.99.12
   D-Ribulose 5-phosphate => 3,4-dihydroxy-2-butanone 4-phosphate + Formate + H+  (cytosol)
   Genes: ribB

27. Riboflavin synthase (RBFSa), EC 2.5.1.78
   4-(1-D-Ribitylamino)-5-aminouracil + 3,4-dihydroxy-2-butanone 4-phosphate => 6,7-Dimethyl-8-(1-D-ribityl)lumazine + 2 H2O + Phosphate  (cytosol)
   Genes: COCH_RS01990 or ribH or (COCH_RS01990 and ribH)

28. Riboflavin synthase (RBFSb), EC 2.5.1.9
   2 6,7-Dimethyl-8-(1-D-ribityl)lumazine => 4-(1-D-Ribitylamino)-5-aminouracil + Riboflavin  (cytosol)
   Genes: COCH_RS01990 or ribH or (COCH_RS01990 and ribH)

29. Riboflavin kinase (RBFK), EC 2.7.1.26
   ATP + Riboflavin => ADP + FMN + H+  (cytosol)
   Genes: COCH_RS06885

30. FMN adenylyltransferase (FMNAT), EC 2.7.7.2
   ATP + FMN + H+ => FAD + Diphosphate  (cytosol)
   Genes: COCH_RS06885

31. Erythrose 4-phosphate dehydrogenase (E4PD), EC 1.2.1.72
   D-Erythrose 4-phosphate + H2O + NAD+ <=> 4-Phospho-D-erythronate + 2 H+ + NADH  (cytosol)
   Genes: gap

32. Erythronate 4-phosphate (4per) dehydrogenase (PERD), EC 1.1.1.290
   4-Phospho-D-erythronate + NAD+ <=> H+ + NADH + 2-Oxo-3-hydroxy-4-phosphobutanoate  (cytosol)
   Genes: COCH_RS08775

33. O-Phospho-4-hydroxy-L-threonine:2-oxoglutarate aminotransferase (OHPBAT), EC 2.6.1.52
   L-Glutamate + 2-Oxo-3-hydroxy-4-phosphobutanoate <=> 2-Oxoglutarate + O-Phospho-4-hydroxy-L-threonine  (cytosol)
   Genes: serC

34. 2-oxoglutarate decarboxylase (OXGDC2), EC 4.1.1.71
   2-Oxoglutarate + H+ + Thiamine diphosphate => CO2 + Succinate semialdehyde-thiamin diphosphate anion  (cytosol)
   Genes: menD

35. 2-succinyl-6-hydroxy-2,4-cyclohexadiene 1-carboxylate synthase (SHCHCS2)
   Isochorismate + Succinate semialdehyde-thiamin diphosphate anion => 2-Succinyl-6-hydroxy-2,4-cyclohexadiene-1-carboxylate + Pyruvate + Thiamine diphosphate  (cytosol)
   Genes: menD

36. O-succinylbenzoate-CoA synthase (SUCBZS), EC 4.2.1.113
   2-Succinyl-6-hydroxy-2,4-cyclohexadiene-1-carboxylate => H2O + O-Succinylbenzoate  (cytosol)
   Genes: COCH_RS08085

37. O-succinylbenzoate-CoA ligase (SUCBZL), EC 6.2.1.26
   ATP + CoA + O-Succinylbenzoate => AMP + Diphosphate + O-Succinylbenzoyl-CoA  (cytosol)
   Genes: COCH_RS08215

38. Naphthoate synthase (NPHS), EC 4.1.3.36
   O-Succinylbenzoyl-CoA => CoA + 1,4-Dihydroxy-2-naphthoate  (cytosol)
   Genes: COCH_RS02570

39. 1,4-dihydroxy-2-naphthoate octaprenyltransferase (DHNAOT4), EC 2.5.1.74
   1,4-Dihydroxy-2-naphthoate + H+ + All-trans-Octaprenyl diphosphate => 2-Demethylmenaquinol 8 + CO2 + Diphosphate  (cytosol)
   Genes: menA

40. S-adenosylmethione:2-demthylmenaquinole methyltransferase (menaquinone 8) (AMMQLT8), EC 2.1.1.163
   2-Demethylmenaquinol 8 + S-Adenosyl-L-methionine => S-Adenosyl-L-homocysteine + H+ + Menaquinol 8  (cytosol)
   Genes: ubiE or WP_041546816.1

41. GDP diphosphokinase (GDPDPK), EC 2.7.6.5
   ATP + GDP => AMP + H+ + Guanosine 3',5'-bis(diphosphate)  (cytosol)
   Genes: COCH_RS00040

42. Guanosine-3',5'-bis(diphosphate) 3'-diphosphatase (PPGPPDP), EC 3.1.7.2
   H2O + Guanosine 3',5'-bis(diphosphate) => GDP + Diphosphate  (cytosol)
   Genes: COCH_RS00040 or mazG

43. GTP cyclohydrolase I (GTPCI), EC 3.5.4.16
   GTP + H2O => 2-Amino-4-hydroxy-6-(erythro-1,2,3-trihydroxypropyl)dihydropteridine triphosphate + Formate + H+  (cytosol)
   Genes: folE

44. Dihydroneopterin triphosphate pyrophosphatase (DNTPPA), EC 3.6.1.67
   2-Amino-4-hydroxy-6-(erythro-1,2,3-trihydroxypropyl)dihydropteridine triphosphate + H2O => Dihydroneopterin monophosphate + H+ + Diphosphate  (cytosol)
   Genes: COCH_RS09585

45. Dihydroneopterin monophosphate dephosphorylase (DNMPPA), EC 3.6.1.-
   Dihydroneopterin monophosphate + H2O => Dihydroneopterin + Phosphate  (cytosol)
   Genes: COCH_RS09585

46. Dihydroneopterin aldolase reversible (DHNPA2r), EC 4.1.2.25
   Dihydroneopterin <=> 6-hydroxymethyl dihydropterin + Glycolaldehyde  (cytosol)
   Genes: folB or fsa

47. 6-hydroxymethyl-dihydropterin pyrophosphokinase (HPPK2), EC 2.7.6.3
   6-hydroxymethyl dihydropterin + ATP => 6-hydroxymethyl-dihydropterin pyrophosphate + AMP + H+  (cytosol)

48. GTP cyclohydrolase II (25drapp) (GTPCII2), EC 3.5.4.25
   GTP + 3 H2O => 2,5-Diamino-6-(ribosylamino)-4-(3H)-pyrimidinone 5'-phosphate + Formate + 2 H+ + Diphosphate  (cytosol)
   Genes: ribB

49. Diaminohydroxyphosphoribosylaminopryrimidine deaminase (25drapp) (DHPPDA2), EC 3.5.4.26
   2,5-Diamino-6-(ribosylamino)-4-(3H)-pyrimidinone 5'-phosphate + H+ + H2O => 5-Amino-6-(5'-phosphoribosylamino)uracil + Ammonium  (cytosol)
   Genes: ribD

50. 5-amino-6-(5-phosphoribosylamino)uracil reductase (APRAUR), EC 1.1.1.193
   5-Amino-6-(5'-phosphoribosylamino)uracil + H+ + NADPH => 5-Amino-6-(5'-phosphoribitylamino)uracil + NADP+  (cytosol)
   Genes: ribD or (COCH_RS01990 and ribH)

51. Pyrimidine phosphatase (PMDPHT), EC 3.1.3.-
   5-Amino-6-(5'-phosphoribitylamino)uracil + H2O => 4-(1-D-Ribitylamino)-5-aminouracil + Phosphate  (cytosol)
   Genes: COCH_RS01990 and ribH

52. GTP diphosphokinase (GTPDPK), EC 2.7.6.5
   ATP + GTP => AMP + Guanosine 3'-diphosphate 5'-triphosphate + H+  (cytosol)
   Genes: COCH_RS00040

53. Guanosine 3'-diphosphate 5'-triphosphate 3'-diphosphatase (GDPTPDP), EC 3.1.7.2
   Guanosine 3'-diphosphate 5'-triphosphate + H2O => GTP + Diphosphate  (cytosol)
   Genes: mazG

54. Isochorismate synthase (ICHORS), EC 5.4.4.2
   Chorismate <=> Isochorismate  (cytosol)
   Genes: COCH_RS08920

55. Isopentenyl-diphosphate D-isomerase (IPDDI), EC 5.3.3.2
   Isopentenyl diphosphate <=> Dimethylallyl diphosphate  (cytosol)
   Genes: idi

56. Dimethylallyltranstransferase (DMATT), EC 2.5.1.1
   Dimethylallyl diphosphate + Isopentenyl diphosphate => Geranyl diphosphate + Diphosphate  (cytosol)
   Genes: COCH_RS09275 or COCH_RS10550

57. Geranyltranstransferase (GRTT), EC 2.5.1.10
   Geranyl diphosphate + Isopentenyl diphosphate => Farnesyl diphosphate + Diphosphate  (cytosol)
   Genes: COCH_RS09275 or COCH_RS10550

58. Octaprenyl pyrophosphate synthase (OCTDPS), EC 2.5.1.90
   Farnesyl diphosphate + 5 Isopentenyl diphosphate => All-trans-Octaprenyl diphosphate + 5 Diphosphate  (cytosol)
   Genes: COCH_RS10550

59. Undecaprenyl diphosphate synthase (UDCPDPS), EC 2.5.1, 2.5.1.31, 2.5.1.
   Farnesyl diphosphate + 8 Isopentenyl diphosphate => 8 Diphosphate + Undecaprenyl diphosphate  (cytosol)
   Genes: COCH_RS06795

60. Lipoyl(octanoyl) transferase (LIPOCT)
   H+ + Octanoyl-ACP (n-C8:0ACP) => Acyl carrier protein + Octanoate (protein bound)  (cytosol)
   Genes: lipB

61. Lipoate synthase (LIPOS)
   [4Fe-4S] iron-sulfur cluster + 2 S-Adenosyl-L-methionine + H+ + NAD+ + Octanoate (protein bound) => [2Fe-2S] iron-sulfur cluster + 2 5'-Deoxyadenosine + 2 Fe2+ + Lipoate (protein bound) + 2 L-Methionine + NADH  (cytosol)
   Genes: lipA

62. Biotin synthase (BTS5)
   [2Fe-2S] iron-sulfur cluster + S-Adenosyl-L-methionine + Dethiobiotin => [2Fe-1S] desulfurated iron-sulfur cluster + Biotin + 5'-Deoxyadenosine + H+ + L-Methionine  (cytosol)
   Genes: bioB

63. ISC [2Fe-2S] regeneration (I2FE2SR)
   [2Fe-1S] desulfurated iron-sulfur cluster + IscS with bound sulfur + IscU scaffold protein => 4 H+ + IscS sulfur acceptor protein + IscU with bound [2Fe-2S] cluster  (cytosol)

64. ISC Cysteine desulfuration (ICYSDS)
   L-Cysteine + IscS sulfur acceptor protein => L-Alanine + IscS with bound sulfur  (cytosol)
   Genes: COCH_RS00860

65. ISC [2Fe-2S] Transfer (I2FE2ST)
   4 H+ + IscU with bound [2Fe-2S] cluster => [2Fe-2S] iron-sulfur cluster + IscU scaffold protein  (cytosol)

66. SUF [2Fe-2S] regeneration (S2FE2SR)
   [2Fe-1S] desulfurated iron-sulfur cluster + ATP + H2O + SufBCD scaffold complex + SufSE with bound sulfur => ADP + 5 H+ + Phosphate + SufBCD with bound [2Fe-2S] cluster + SufSE sulfur acceptor complex  (cytosol)
   Genes: sufB and COCH_RS04710 and sufC and sufD and COCH_RS09245

67. SUF [2Fe-2S] Synthesis II (S2FE2SS2)
   ATP + FADH2 + 2 Fe2+ + H2O + SufBCD with bound [2Fe-2S] cluster + 2 SufSE with bound sulfur => ADP + FAD + 7 H+ + Phosphate + SufBCD with two bound [2Fe-2S] clusters + 2 SufSE sulfur acceptor complex  (cytosol)

68. SUF [4Fe-4S] Reduction (S4FE4SR)
   FADH2 + 2 H+ + SufBCD with two bound [2Fe-2S] clusters => FAD + SufBCD with bound [4Fe-4S] cluster  (cytosol)
   Genes: sufB and sufC and sufD

69. SUF [4Fe-4S] Transfer (S4FE4ST)
   4 H+ + SufBCD with bound [4Fe-4S] cluster => [4Fe-4S] iron-sulfur cluster + SufBCD scaffold complex  (cytosol)

70. Iron-sulfur cluster damage (peroxide, spontaneous) (FESD1s)
   2 [4Fe-4S] iron-sulfur cluster + 2 H+ + Hydrogen peroxide => 2 [3Fe-4S] damaged iron-sulfur cluster + 2 Fe3+ + 2 H2O  (cytosol)
   Genes: none (spontaneous)

71. Iron-sulfur cluster repair (FESR)
   [3Fe-4S] damaged iron-sulfur cluster + Fe2+ => [4Fe-4S] iron-sulfur cluster  (cytosol)
   Genes: ric

72. SUF Cysteine desulfuration (SCYSDS)
   L-Cysteine + SufSE sulfur acceptor complex => L-Alanine + SufSE with bound sulfur  (cytosol)
   Genes: COCH_RS04710 and COCH_RS09245

73. Ferrochelatase (FCLT), EC 4.99.1.1
   Fe2+ + Protoporphyrin => 2 H+ + Protoheme  (cytosol)
   Genes: hemH

74. 3-methyl-2-oxobutanoate hydroxymethyltransferase (MOHMT), EC 2.1.2.11
   3-Methyl-2-oxobutanoate + H2O + 5,10-Methylenetetrahydrofolate => 2-Dehydropantoate + 5,6,7,8-Tetrahydrofolate  (cytosol)
   Genes: panB

75. 2-dehydropantoate 2-reductase (DPR), EC 1.1.1.169
   2-Dehydropantoate + H+ + NADPH => NADP+ + (R)-Pantoate  (cytosol)

76. NAD diphosphatase (NADDP), EC 3.6.1.9
   H2O + NAD+ => AMP + 2 H+ + NMN  (cytosol)
   Genes: COCH_RS00485 or ligA

77. Nicotinamide-nucleotide adenylyltransferase (NMNAT), EC 2.7.7.18
   ATP + H+ + NMN => NAD+ + Diphosphate  (cytosol)
   Genes: COCH_RS05475 or nadD

78. NAD kinase (NADK), EC 2.7.1.23
   ATP + NAD+ => ADP + H+ + NADP+  (cytosol)
   Genes: COCH_RS03385

79. NAD synthase (nh3) (NADS1), EC 6.3.1.5
   ATP + Deamino-NAD+ + Ammonium => AMP + H+ + NAD+ + Diphosphate  (cytosol)
   Genes: nadE

80. Nicotinamidase (NNAM), EC 3.5.1.19
   H2O + Nicotinamide => Nicotinate + Ammonium  (cytosol)
   Genes: COCH_RS06390 or pncA

81. Thiamine kinase (TMK), EC 2.7.1.89
   ATP + Thiamin => ADP + H+ + Thiamin monophosphate  (cytosol)

82. Thiamine-phosphate kinase (TMPK), EC 2.7.4.16
   ATP + Thiamin monophosphate => ADP + Thiamine diphosphate  (cytosol)
   Genes: thiL

83. Coproporphyrinogen oxidase (O2 required) (CPPPGO), EC 1.3.3.3
   Coproporphyrinogen III + 2 H+ + O2 => 2 CO2 + 2 H2O + Protoporphyrinogen IX  (cytosol)
   Genes: hemW

84. Protoporphyrinogen oxidase (aerobic) (PPPGO), EC 1.3.3.4
   1.5 O2 + Protoporphyrinogen IX => 3 H2O + Protoporphyrin  (cytosol)
   Genes: prmC or COCH_RS06680

85. Oxygen Independent coproporphyrinogen-III oxidase (CPPPGO2), EC 1.3.99.22
   2 S-Adenosyl-L-methionine + Coproporphyrinogen III => 2 CO2 + 2 5'-Deoxyadenosine + 2 L-Methionine + Protoporphyrinogen IX  (cytosol)
   Genes: hemN

86. Glutamate-1-semialdehyde aminotransferase (G1SAT), EC 5.4.3.8
   L-Glutamate 1-semialdehyde <=> 5-Amino-4-oxopentanoate  (cytosol)
   Genes: hemL

87. Porphobilinogen synthase (PPBNGS), EC 4.2.1.24
   2 5-Amino-4-oxopentanoate => H+ + 2 H2O + Porphobilinogen  (cytosol)
   Genes: hemB

88. Hydroxymethylbilane synthase (HMBS), EC 4.3.1.8
   H2O + 4 Porphobilinogen => Hydroxymethylbilane + 4 Ammonium  (cytosol)
   Genes: hemC

89. Uroporphyrinogen-III synthase (UPP3S), EC 4.2.1.75
   Hydroxymethylbilane => H2O + Uroporphyrinogen III  (cytosol)

90. Uroporphyrinogen decarboxylase (uroporphyrinogen III) (UPPDC1), EC 4.1.1.37
   4 H+ + Uroporphyrinogen III => 4 CO2 + Coproporphyrinogen III  (cytosol)
   Genes: hemE

91. Glutamyl-tRNA reductase (GLUTRR), EC 1.2.1.70
   L-Glutamyl-tRNA(Glu) + H+ + NADPH => L-Glutamate 1-semialdehyde + NADP+ + TRNA (Glu)  (cytosol)
   Genes: hemA

92. Glutamyl-tRNA synthetase (GLUTRS), EC 6.1.1.24
   ATP + L-Glutamate + TRNA (Glu) => AMP + L-Glutamyl-tRNA(Glu) + Diphosphate  (cytosol)
   Genes: gltX

Genes: COCH_RS11055, mltG, glyA, ubiE, WP_041546816.1, ribD, COCH_RS01990, ribH, panD, bioB, hemW, hemN, ribB, COCH_RS02490, COCH_RS10020, folP, menA, folB, fsa, COCH_RS09275, COCH_RS10550, COCH_RS09585, coaE, COCH_RS06675, gap, hemH, ric, COCH_RS06885, hemL, COCH_RS00040, mazG, hemA, gltX, folE, hemC, COCH_RS08920, COCH_RS00860, idi, lipB, lipA, panB, COCH_RS00485, ligA, COCH_RS03385, nadE, COCH_RS05475, nadD, COCH_RS06390, pncA, COCH_RS02570, serC, menD, WP_081432983.1, pdxH, COCH_RS05360, pdxA, COCH_RS05245, COCH_RS09110, COCH_RS08775, udk, COCH_RS03930, hemB, coaBC, prmC, COCH_RS06680, coaD, sufB, COCH_RS04710, sufC, sufD, COCH_RS09245, COCH_RS08215, COCH_RS08085, thiL, COCH_RS06795, hemE